378_genome (pavan-kumar-s/community_modelling): choline biosynthesis III
Organism: an organism or community that the file does not name
6 reactions and 1 gene.

1. CTP:choline-phosphate cytidylyltransferase (rxn01380_c0), EC 2.7.7.15
   CTP + Phosphocholine <=> PPi + CDPcholine  (cytosol)
   Genes: NODE_3_45727_45281
   KEGG R01890; MetaNetX MNXR96686

2. CDP-choline:1,2-diacyl-sn-glycerol cholinephosphotransferase (rxn05971_c0), EC 2.7.8.2, 2.7.8.16
   CDPcholine + 1,2-Diacyl-sn-glycerol => H+ + CMP + Lecithin  (cytosol)
   KEGG R01321; MetaNetX MNXR106923

3. CDP-choline:1-alkyl-2-acetylglycerol cholinephosphotransferase (rxn06652_c0), EC 2.7.8.2, 2.7.8.16
   CDPcholine + 1-Alkyl-2-acetyl-sn-glycerol <=> H+ + CMP + 2-Acetyl-1-alkyl-sn-glycero-3-phosphocholine  (cytosol)
   KEGG R04321; MetaNetX MNXR108810

4. rxn07266 (rxn07266_c0), EC 2.7.8.2, 2.7.8.16
   CDPcholine + 1-Alkyl-2-acylglycerol <=> H+ + CMP + 1-Radyl-2-acyl-sn-glycero-3-phosphocholine  (cytosol)
   MetaNetX MNXR95531

5. CTP:choline-phosphate cytidylyltransferase (rxn01885_c0), EC 2.7.7.15
   CTP + 2-Trimethylaminoethylphosphonate <=> PPi + CMP-2-trimethylaminoethylphosphonate  (cytosol)
   Genes: NODE_3_45727_45281
   KEGG R02590; MetaNetX MNXR107600

6. CMP-N-trimethyl-2-aminoethylphosphonate:1,2-diacylglycerol cholinephosphotransferase (rxn06812_c0), EC 2.7.8.2, 2.7.8.16
   CMP-2-trimethylaminoethylphosphonate + 1,2-Diacyl-sn-glycerol <=> H+ + CMP + Diacylglyceryl-2-trimethylaminoethylphosphonate  (cytosol)
   KEGG R04922; MetaNetX MNXR109221